A KEGG organism pathway
Organism: Methylobacterium nodulans (Prokaryotes > Bacteria > Alphaproteobacteria > Methylobacterium) (part 1 of 3)
Derived from the reference map by orthology, which does not show that the pathway is active here.

[Reaction sequence 1]
1) Pyruvate <=> (S)-2-Acetolactate. (S)-2-Acetolactate + CO2 <=> 2 Pyruvate (R00226, EC 2.2.1.6). Catalysed by acetolactate synthase I/II/III large subunit: Mnod_1264, Mnod_2852, Mnod_3747, Mnod_5448, Mnod_6728, Mnod_8307, Mnod_8567; acetolactate synthase I/III small subunit: Mnod_5446.
2) (S)-2-Acetolactate <=> 3-Hydroxy-3-methyl-2-oxobutanoic acid (R05071, EC 1.1.1.86). Catalysed by ketol-acid reductoisomerase: Mnod_2857.
3) 3-Hydroxy-3-methyl-2-oxobutanoic acid <=> (R)-2,3-Dihydroxy-3-methylbutanoate. (R)-2,3-Dihydroxy-3-methylbutanoate + NADP+ <=> 3-Hydroxy-3-methyl-2-oxobutanoic acid + NADPH + H+ (R04440, EC 1.1.1.86). Catalysed by ketol-acid reductoisomerase: Mnod_2857.
  Alternative to steps 2-3: (S)-2-Acetolactate => (R)-2,3-Dihydroxy-3-methylbutanoate. (R)-2,3-Dihydroxy-3-methylbutanoate + NADP+ <=> (S)-2-Acetolactate + NADPH + H+ (R04439, EC 1.1.1.86). Catalysed by ketol-acid reductoisomerase: Mnod_2857.
4) (R)-2,3-Dihydroxy-3-methylbutanoate <=> 3-Methyl-2-oxobutanoic acid. (R)-2,3-Dihydroxy-3-methylbutanoate <=> 3-Methyl-2-oxobutanoic acid + H2O (R04441, EC 4.2.1.9). Catalysed by dihydroxy-acid dehydratase: Mnod_1829, Mnod_5368.
5) 3-Methyl-2-oxobutanoic acid <=> L-Valine. L-Valine + 2-Oxoglutarate <=> 3-Methyl-2-oxobutanoic acid + L-Glutamate (R01214, EC 2.6.1.42). Catalysed by branched-chain amino acid aminotransferase: Mnod_0051, Mnod_1805, Mnod_7270.
6) New starting compound: 2-Oxobutanoate <=> (S)-2-Aceto-2-hydroxybutanoate. Pyruvate + 2-Oxobutanoate <=> (S)-2-Aceto-2-hydroxybutanoate + CO2 (R08648, EC 2.2.1.6). Catalysed by acetolactate synthase I/II/III large subunit: Mnod_1264, Mnod_2852, Mnod_3747, Mnod_5448, Mnod_6728, Mnod_8307, Mnod_8567; acetolactate synthase I/III small subunit: Mnod_5446.
7) (S)-2-Aceto-2-hydroxybutanoate <=> (R)-3-Hydroxy-3-methyl-2-oxopentanoate (R05069, EC 1.1.1.86). Catalysed by ketol-acid reductoisomerase: Mnod_2857.
8) (R)-3-Hydroxy-3-methyl-2-oxopentanoate <=> (R)-2,3-Dihydroxy-3-methylpentanoate. (R)-2,3-Dihydroxy-3-methylpentanoate + NADP+ <=> (R)-3-Hydroxy-3-methyl-2-oxopentanoate + NADPH + H+ (R05068, EC 1.1.1.86). Catalysed by ketol-acid reductoisomerase: Mnod_2857.
9) (R)-2,3-Dihydroxy-3-methylpentanoate <=> (S)-3-Methyl-2-oxopentanoic acid. (R)-2,3-Dihydroxy-3-methylpentanoate <=> (S)-3-Methyl-2-oxopentanoic acid + H2O (R05070, EC 4.2.1.9). Catalysed by dihydroxy-acid dehydratase: Mnod_1829, Mnod_5368.
10) (S)-3-Methyl-2-oxopentanoic acid <=> L-Isoleucine. L-Isoleucine + 2-Oxoglutarate <=> (S)-3-Methyl-2-oxopentanoic acid + L-Glutamate (R02199, EC 2.6.1.42). Catalysed by branched-chain amino acid aminotransferase: Mnod_0051, Mnod_1805, Mnod_7270.

[Reaction sequence 2]
1) 5-Phospho-alpha-D-ribose 1-diphosphate <=> 1-(5-Phospho-D-ribosyl)-ATP. 1-(5-Phospho-D-ribosyl)-ATP + Diphosphate <=> ATP + 5-Phospho-alpha-D-ribose 1-diphosphate (R01071, EC 2.4.2.17). Catalysed by ATP phosphoribosyltransferase: Mnod_4933; ATP phosphoribosyltransferase regulatory subunit: Mnod_4934.
2) 1-(5-Phospho-D-ribosyl)-ATP <=> Phosphoribosyl-AMP. 1-(5-Phospho-D-ribosyl)-ATP + H2O <=> Phosphoribosyl-AMP + Diphosphate (R04035, EC 3.6.1.31). Catalysed by phosphoribosyl-ATP pyrophosphohydrolase: Mnod_7528.
3) Phosphoribosyl-AMP <=> 5-(5-Phospho-D-ribosylaminoformimino)-1-(5-phosphoribosyl)-imidazole-4-carboxamide. Phosphoribosyl-AMP + H2O <=> 5-(5-Phospho-D-ribosylaminoformimino)-1-(5-phosphoribosyl)-imidazole-4-carboxamide (R04037, EC 3.5.4.19). Catalysed by phosphoribosyl-AMP cyclohydrolase: Mnod_7174.
4) 5-(5-Phospho-D-ribosylaminoformimino)-1-(5-phosphoribosyl)-imidazole-4-carboxamide <=> N-(5'-Phospho-D-1'-ribulosylformimino)-5-amino-1-(5''-phospho-D-ribosyl)-4-imidazolecarboxamide (R04640, EC 5.3.1.16). Catalysed by phosphoribosylformimino-5-aminoimidazole carboxamide ribotide isomerase: Mnod_6008, Mnod_7530.
5) N-(5'-Phospho-D-1'-ribulosylformimino)-5-amino-1-(5''-phospho-D-ribosyl)-4-imidazolecarboxamide <=> D-erythro-1-(Imidazol-4-yl)glycerol 3-phosphate. N-(5'-Phospho-D-1'-ribulosylformimino)-5-amino-1-(5''-phospho-D-ribosyl)-4-imidazolecarboxamide + L-Glutamine <=> D-erythro-1-(Imidazol-4-yl)glycerol 3-phosphate + 1-(5'-Phosphoribosyl)-5-amino-4-imidazolecarboxamide + L-Glutamate (R04558, EC 4.3.2.10). Catalysed by imidazole glycerol-phosphate synthase subunit HisF: Mnod_7529; imidazole glycerol-phosphate synthase subunit HisH: Mnod_7531.
6) D-erythro-1-(Imidazol-4-yl)glycerol 3-phosphate <=> 3-(Imidazol-4-yl)-2-oxopropyl phosphate. D-erythro-1-(Imidazol-4-yl)glycerol 3-phosphate <=> 3-(Imidazol-4-yl)-2-oxopropyl phosphate + H2O (R03457, EC 4.2.1.19). Catalysed by imidazoleglycerol-phosphate dehydratase: Mnod_7533.
7) 3-(Imidazol-4-yl)-2-oxopropyl phosphate <=> L-Histidinol phosphate. L-Histidinol phosphate + 2-Oxoglutarate <=> 3-(Imidazol-4-yl)-2-oxopropyl phosphate + L-Glutamate (R03243, EC 2.6.1.9). Catalysed by histidinol-phosphate aminotransferase: Mnod_5817.
8) L-Histidinol phosphate <=> L-Histidinol. L-Histidinol phosphate + H2O <=> L-Histidinol + Orthophosphate (R03013, EC 3.1.3.15). Catalysed by histidinol-phosphatase: Mnod_1726.
9) L-Histidinol <=> L-Histidinal. L-Histidinol + NAD+ <=> L-Histidinal + NADH + H+ (R03012, EC 1.1.1.23). Catalysed by histidinol dehydrogenase: Mnod_4790.
10) L-Histidinal <=> L-Histidine. L-Histidinal + H2O + NAD+ <=> L-Histidine + NADH + H+ (R01163, EC 1.1.1.23). Catalysed by histidinol dehydrogenase: Mnod_4790.

[Reaction sequence 3]
1) Phosphoenolpyruvate + D-Erythrose 4-phosphate <=> 2-Dehydro-3-deoxy-D-arabino-heptonate 7-phosphate. Phosphoenolpyruvate + D-Erythrose 4-phosphate + H2O <=> 2-Dehydro-3-deoxy-D-arabino-heptonate 7-phosphate + Orthophosphate (R01826, EC 2.5.1.54). Catalysed by 3-deoxy-7-phosphoheptulonate synthase: Mnod_1256.
2) 2-Dehydro-3-deoxy-D-arabino-heptonate 7-phosphate <=> 3-Dehydroquinate. 2-Dehydro-3-deoxy-D-arabino-heptonate 7-phosphate <=> 3-Dehydroquinate + Orthophosphate (R03083, EC 4.2.3.4). Catalysed by 3-dehydroquinate synthase: Mnod_1131.
3) 3-Dehydroquinate <=> 3-Dehydroshikimate. 3-Dehydroquinate <=> 3-Dehydroshikimate + H2O (R03084, EC 4.2.1.10). Catalysed by 3-dehydroquinate dehydratase II: Mnod_0123.
4) 3-Dehydroshikimate <=> Shikimate. Shikimate + NADP+ <=> 3-Dehydroshikimate + NADPH + H+ (R02413, EC 1.1.1.25). Catalysed by shikimate dehydrogenase: Mnod_1275.
5) Shikimate <=> Shikimate 3-phosphate. ATP + Shikimate <=> ADP + Shikimate 3-phosphate (R02412, EC 2.7.1.71). Catalysed by shikimate kinase: Mnod_1132.
6) Shikimate 3-phosphate <=> 5-O-(1-Carboxyvinyl)-3-phosphoshikimate. Phosphoenolpyruvate + Shikimate 3-phosphate <=> Orthophosphate + 5-O-(1-Carboxyvinyl)-3-phosphoshikimate (R03460, EC 2.5.1.19). Catalysed by 3-phosphoshikimate 1-carboxyvinyltransferase: Mnod_7109.
7) 5-O-(1-Carboxyvinyl)-3-phosphoshikimate <=> Chorismate. 5-O-(1-Carboxyvinyl)-3-phosphoshikimate <=> Chorismate + Orthophosphate (R01714, EC 4.2.3.5). Catalysed by chorismate synthase: Mnod_1873.

[Reaction sequence 4]
1) Chorismate <=> Anthranilate. Chorismate + Ammonia <=> Anthranilate + Pyruvate + H2O (R00985, EC 4.1.3.27). Catalysed by anthranilate synthase component I: Mnod_5573; anthranilate synthase component II: Mnod_5574. Alternatively: Chorismate + L-Glutamine <=> Anthranilate + Pyruvate + L-Glutamate (R00986, EC 4.1.3.27). Catalysed by anthranilate synthase component I: Mnod_5573; anthranilate synthase component II: Mnod_5574.
2) Anthranilate <=> N-(5-Phospho-D-ribosyl)anthranilate. N-(5-Phospho-D-ribosyl)anthranilate + Diphosphate <=> Anthranilate + 5-Phospho-alpha-D-ribose 1-diphosphate (R01073, EC 2.4.2.18). Catalysed by anthranilate phosphoribosyltransferase: Mnod_5575.
3) N-(5-Phospho-D-ribosyl)anthranilate <=> 1-(2-Carboxyphenylamino)-1-deoxy-D-ribulose 5-phosphate (R03509, EC 5.3.1.24). Catalysed by phosphoribosylanthranilate isomerase: Mnod_2203.
4) 1-(2-Carboxyphenylamino)-1-deoxy-D-ribulose 5-phosphate <=> Indoleglycerol phosphate. 1-(2-Carboxyphenylamino)-1-deoxy-D-ribulose 5-phosphate <=> Indoleglycerol phosphate + CO2 + H2O (R03508, EC 4.1.1.48). Catalysed by indole-3-glycerol phosphate synthase: Mnod_5576.
5) Indoleglycerol phosphate <=> L-Tryptophan. L-Serine + Indoleglycerol phosphate <=> L-Tryptophan + D-Glyceraldehyde 3-phosphate + H2O (R02722, EC 4.2.1.20). Catalysed by tryptophan synthase alpha chain: Mnod_1621; tryptophan synthase beta chain: Mnod_2204.

[Reaction sequence 5]
1) L-Aspartate <=> 4-Phospho-L-aspartate. ATP + L-Aspartate <=> ADP + 4-Phospho-L-aspartate (R00480, EC 2.7.2.4). Catalysed by aspartate kinase: Mnod_0110.
2) 4-Phospho-L-aspartate <=> L-Aspartate 4-semialdehyde. L-Aspartate 4-semialdehyde + Orthophosphate + NADP+ <=> 4-Phospho-L-aspartate + NADPH + H+ (R02291, EC 1.2.1.11). Catalysed by aspartate-semialdehyde dehydrogenase: Mnod_0238.
3) L-Aspartate 4-semialdehyde <=> L-Homoserine. L-Homoserine + NAD+ <=> L-Aspartate 4-semialdehyde + NADH + H+ (R01773, EC 1.1.1.3). Catalysed by homoserine dehydrogenase: Mnod_3264. Alternatively: L-Homoserine + NADP+ <=> L-Aspartate 4-semialdehyde + NADPH + H+ (R01775, EC 1.1.1.3). Catalysed by homoserine dehydrogenase: Mnod_3264.
4) L-Homoserine <=> O-Phospho-L-homoserine. ATP + L-Homoserine <=> ADP + O-Phospho-L-homoserine (R01771, EC 2.7.1.39). Catalysed by homoserine kinase type II: Mnod_7259.
5) O-Phospho-L-homoserine <=> L-Threonine. O-Phospho-L-homoserine + H2O <=> L-Threonine + Orthophosphate (R01466, EC 4.2.3.1). Catalysed by threonine synthase: Mnod_0268, Mnod_3128.

[Reaction sequence 6]
1) L-Valine <=> 3-Methyl-2-oxobutanoic acid. Reaction R01214 (Mnod_0051, Mnod_1805, Mnod_7270), as in step 5 of reaction sequence 1.
2) 3-Methyl-2-oxobutanoic acid <=> 2-Dehydropantoate. 5,10-Methylenetetrahydrofolate + 3-Methyl-2-oxobutanoic acid + H2O <=> Tetrahydrofolate + 2-Dehydropantoate (R01226, EC 2.1.2.11). Catalysed by 3-methyl-2-oxobutanoate hydroxymethyltransferase: Mnod_4516, Mnod_8061.
3) 2-Dehydropantoate <=> (R)-Pantoate. (R)-Pantoate + NADP+ <=> 2-Dehydropantoate + NADPH + H+ (R02472, EC 1.1.1.169). Catalysed by 2-dehydropantoate 2-reductase: Mnod_0050, Mnod_1448, Mnod_6687.
4) New starting compound: L-Aspartate <=> beta-Alanine. L-Aspartate <=> beta-Alanine + CO2 (R00489, EC 4.1.1.11). Catalysed by aspartate 1-decarboxylase: Mnod_5641.
5) (R)-Pantoate + beta-Alanine <=> Pantothenate. ATP + (R)-Pantoate + beta-Alanine <=> AMP + Diphosphate + Pantothenate (R02473, EC 6.3.2.1). Catalysed by pantoate--beta-alanine ligase: Mnod_1014.

[Reaction sequence 7]
1) 3-Methyl-2-oxobutanoic acid + Acetyl-CoA <=> alpha-Isopropylmalate. alpha-Isopropylmalate + CoA <=> Acetyl-CoA + 3-Methyl-2-oxobutanoic acid + H2O (R01213, EC 2.3.3.13). Catalysed by 2-isopropylmalate synthase: Mnod_0953.
2) alpha-Isopropylmalate <=> (2R,3S)-3-Isopropylmalate. alpha-Isopropylmalate <=> 2-Isopropylmaleate + H2O (R03968, EC 4.2.1.33). Catalysed by 3-isopropylmalate/(R)-2-methylmalate dehydratase large subunit: Mnod_1416, Mnod_2261, Mnod_3061; 3-isopropylmalate/(R)-2-methylmalate dehydratase small subunit: Mnod_0041, Mnod_2260, Mnod_3062. Then: (2R,3S)-3-Isopropylmalate <=> 2-Isopropylmaleate + H2O (R04001, EC 4.2.1.33). Catalysed by 3-isopropylmalate/(R)-2-methylmalate dehydratase large subunit: Mnod_1416, Mnod_2261, Mnod_3061; 3-isopropylmalate/(R)-2-methylmalate dehydratase small subunit: Mnod_0041, Mnod_2260, Mnod_3062.
3) (2R,3S)-3-Isopropylmalate => 4-Methyl-2-oxopentanoate. (2R,3S)-3-Isopropylmalate + NAD+ <=> (2S)-2-Isopropyl-3-oxosuccinate + NADH + H+ (R04426, EC 1.1.1.85). Catalysed by 3-isopropylmalate dehydrogenase: Mnod_2259, Mnod_7390. Then: 4-Methyl-2-oxopentanoate + CO2 <=> (2S)-2-Isopropyl-3-oxosuccinate (R01652). Non-enzymatic.

[Reaction sequence 8]
1) D-Glucose 1-phosphate <=> dTDP-glucose. dTTP + D-Glucose 1-phosphate <=> Diphosphate + dTDP-glucose (R02328, EC 2.7.7.24). Catalysed by glucose-1-phosphate thymidylyltransferase: Mnod_5509.
2) dTDP-glucose <=> dTDP-4-oxo-6-deoxy-D-glucose. dTDP-glucose <=> dTDP-4-oxo-6-deoxy-D-glucose + H2O (R06513, EC 4.2.1.46). Catalysed by dTDP-glucose 4,6-dehydratase: Mnod_4335, Mnod_5507.
3) dTDP-4-oxo-6-deoxy-D-glucose <=> dTDP-4-dehydro-beta-L-rhamnose (R06514, EC 5.1.3.13). Catalysed by dTDP-4-dehydrorhamnose 3,5-epimerase: Mnod_4334, Mnod_5506.
4) dTDP-4-dehydro-beta-L-rhamnose <=> dTDP-L-rhamnose. dTDP-L-rhamnose + NADP+ <=> dTDP-4-dehydro-beta-L-rhamnose + NADPH + H+ (R02777, EC 1.1.1.133). Catalysed by dTDP-4-dehydrorhamnose reductase: Mnod_4311, Mnod_5508.

[Reaction sequence 9]
1) L-Serine <=> O-Acetyl-L-serine. L-Serine + Acetyl-CoA <=> O-Acetyl-L-serine + CoA (R00586, EC 2.3.1.30). Catalysed by serine O-acetyltransferase: Mnod_2811, Mnod_4018, Mnod_4892.
2) O-Acetyl-L-serine + Hydrogen sulfide <=> L-Cysteine. O-Acetyl-L-serine + Hydrogen sulfide <=> L-Cysteine + Acetate (R00897, EC 2.5.1.47). Catalysed by cysteine synthase: Mnod_2756, Mnod_5186.

[Reaction sequence 10 (genes listed for only part of it)]
1) L-Glutamate <=> L-Glutamyl-tRNA(Glu). tRNA(Glu) + L-Glutamate + ATP <=> L-Glutamyl-tRNA(Glu) + Diphosphate + AMP (R05578, EC 6.1.1.17). Catalysed by glutamyl-tRNA synthetase: Mnod_1523, Mnod_4602, Mnod_5036.
2) L-Glutamyl-tRNA(Glu) <=> (S)-4-Amino-5-oxopentanoate. Reaction R04109. No gene is listed for this step.
3) (S)-4-Amino-5-oxopentanoate <=> 5-Aminolevulinate. 5-Aminolevulinate <=> (S)-4-Amino-5-oxopentanoate (R02272, EC 5.4.3.8). Catalysed by glutamate-1-semialdehyde 2,1-aminomutase: Mnod_4807.
4) 5-Aminolevulinate <=> Porphobilinogen. 2 5-Aminolevulinate <=> Porphobilinogen + 2 H2O (R00036, EC 4.2.1.24). Catalysed by porphobilinogen synthase: Mnod_7570.
5) Porphobilinogen <=> Hydroxymethylbilane. 4 Porphobilinogen + H2O <=> Hydroxymethylbilane + 4 Ammonia (R00084, EC 2.5.1.61). Catalysed by hydroxymethylbilane synthase: Mnod_1732.
6) Hydroxymethylbilane <=> Uroporphyrinogen III. Hydroxymethylbilane <=> Uroporphyrinogen III + H2O (R03165, EC 4.2.1.75). Catalysed by uroporphyrinogen-III synthase: Mnod_4468.
7) Uroporphyrinogen III <=> Coproporphyrinogen III. Uroporphyrinogen III <=> Coproporphyrinogen III + 4 CO2 (R03197, EC 4.1.1.37). Catalysed by uroporphyrinogen decarboxylase: Mnod_1271.
8) Coproporphyrinogen III <=> Protoporphyrinogen IX. Coproporphyrinogen III + Oxygen <=> Protoporphyrinogen IX + 2 CO2 + 2 H2O (R03220, EC 1.3.3.3). Catalysed by coproporphyrinogen III oxidase: Mnod_6599. Alternatively: Coproporphyrinogen III + 2 S-Adenosyl-L-methionine <=> Protoporphyrinogen IX + 2 CO2 + 2 L-Methionine + 2 5'-Deoxyadenosine (R06895, EC 1.3.98.3). Catalysed by oxygen-independent coproporphyrinogen III oxidase: Mnod_2110.
9) Protoporphyrinogen IX => Protoporphyrin. Protoporphyrinogen IX + 3 Acceptor <=> Protoporphyrin + 3 Reduced acceptor (R12605, EC 1.3.99.-). Catalysed by protoporphyrinogen IX oxidase: Mnod_1270.
10) Protoporphyrin <=> Heme. Protoporphyrin + Fe2+ <=> Heme + 2 H+ (R00310, EC 4.98.1.1). Catalysed by protoporphyrin/coproporphyrin ferrochelatase: Mnod_4648.

[Reaction sequence 11 (genes listed for only part of it)]
1) D-Ribulose 1,5-bisphosphate <=> 2-Phosphoglycolate + 3-Phospho-D-glycerate. Reaction R03140. No gene is listed for this step.
2) 2-Phosphoglycolate <=> Glycolate. 2-Phosphoglycolate + H2O <=> Glycolate + Orthophosphate (R01334, EC 3.1.3.18). Catalysed by phosphoglycolate phosphatase: Mnod_1296, Mnod_6360, Mnod_6944, Mnod_7122.
3) Glycolate + Oxygen <=> Glyoxylate + Hydrogen peroxide (R00475, EC 1.1.3.15). Catalysed by glycolate dehydrogenase FAD-linked subunit: Mnod_4582; glycolate dehydrogenase FAD-binding subunit: Mnod_0677; glycolate dehydrogenase iron-sulfur subunit: Mnod_0680.
4) Hydrogen peroxide <=> Oxygen. 2 Hydrogen peroxide <=> Oxygen + 2 H2O (R00009, EC 1.11.1.6). Catalysed by catalase: Mnod_5249, Mnod_6547.
5) From the product of step 3: Glyoxylate + L-Glutamate <=> 2-Oxoglutarate + Glycine. Glycine + 2-Oxoglutarate <=> Glyoxylate + L-Glutamate (R00372, EC 2.6.1.44). Catalysed by alanine-glyoxylate transaminase / serine-glyoxylate transaminase / serine-pyruvate transaminase: Mnod_2767, Mnod_4911, Mnod_7112.
  Alternative to step 5: Glyoxylate => Glycine. L-Alanine + Glyoxylate <=> Pyruvate + Glycine (R00369, EC 2.6.1.44). Catalysed by alanine-glyoxylate transaminase / serine-glyoxylate transaminase / serine-pyruvate transaminase: Mnod_2767, Mnod_4911, Mnod_7112.
6) Glycine <=> L-Serine. 5,10-Methylenetetrahydrofolate + Glycine + H2O <=> Tetrahydrofolate + L-Serine (R00945, EC 2.1.2.1). Catalysed by glycine hydroxymethyltransferase: Mnod_3404, Mnod_5297, Mnod_5869, Mnod_8588.
7) L-Serine + Glyoxylate <=> Hydroxypyruvate + Glycine (R00588, EC 2.6.1.45). Catalysed by alanine-glyoxylate transaminase / serine-glyoxylate transaminase / serine-pyruvate transaminase: Mnod_2767, Mnod_4911, Mnod_7112.
8) Hydroxypyruvate <=> D-Glycerate. D-Glycerate + NAD+ <=> Hydroxypyruvate + NADH + H+ (R01388, EC 1.1.1.26, 1.1.1.29, 1.1.1.81). Catalysed by glyoxylate reductase: Mnod_0378; glycerate dehydrogenase: Mnod_7113; glyoxylate/hydroxypyruvate reductase: Mnod_1511, Mnod_2906. Alternatively: D-Glycerate + NADP+ <=> Hydroxypyruvate + NADPH + H+ (R01392, EC 1.1.1.79, 1.1.1.81). Catalysed by glyoxylate/hydroxypyruvate reductase: Mnod_1511, Mnod_2906.
9) D-Glycerate <=> 3-Phospho-D-glycerate. Reaction R01514. No gene is listed for this step.
10) From the product of step 7: Glycine <=> Ammonia. Glycine + Tetrahydrofolate + NAD+ <=> 5,10-Methylenetetrahydrofolate + Ammonia + CO2 + NADH + H+ (R01221, EC 1.4.1.27). Catalysed by glycine cleavage system P protein (glycine dehydrogenase): Mnod_6033; dihydrolipoyl dehydrogenase: Mnod_1130, Mnod_6519, Mnod_7193; glycine cleavage system T protein (aminomethyltransferase): Mnod_6035; glycine cleavage system H protein: Mnod_6034.

[Reaction sequence 12 (genes listed for only part of it)]
1) GTP <=> 2,5-Diamino-6-(5-phospho-D-ribosylamino)pyrimidin-4(3H)-one. GTP + 4 H2O <=> Formate + 2,5-Diamino-6-(5-phospho-D-ribosylamino)pyrimidin-4(3H)-one + 2 Orthophosphate (R00425, EC 3.5.4.25). Catalysed by GTP cyclohydrolase II: Mnod_0250; 3,4-dihydroxy 2-butanone 4-phosphate synthase / GTP cyclohydrolase II: Mnod_1874.
2) 2,5-Diamino-6-(5-phospho-D-ribosylamino)pyrimidin-4(3H)-one <=> 5-Amino-6-(5'-phosphoribosylamino)uracil. 2,5-Diamino-6-(5-phospho-D-ribosylamino)pyrimidin-4(3H)-one + H2O <=> 5-Amino-6-(5'-phosphoribosylamino)uracil + Ammonia (R03459, EC 3.5.4.26). Catalysed by diaminohydroxyphosphoribosylaminopyrimidine deaminase / 5-amino-6-(5-phosphoribosylamino)uracil reductase: Mnod_0251, Mnod_5295.
3) 5-Amino-6-(5'-phosphoribosylamino)uracil <=> 5-Amino-6-(5'-phospho-D-ribitylamino)uracil. 5-Amino-6-(5'-phospho-D-ribitylamino)uracil + NADP+ <=> 5-Amino-6-(5'-phosphoribosylamino)uracil + NADPH + H+ (R03458, EC 1.1.1.193). Catalysed by diaminohydroxyphosphoribosylaminopyrimidine deaminase / 5-amino-6-(5-phosphoribosylamino)uracil reductase: Mnod_0251, Mnod_5295.
4) 5-Amino-6-(5'-phospho-D-ribitylamino)uracil <=> 5-Amino-6-(1-D-ribitylamino)uracil. Reaction R07280. No gene is listed for this step.
5) New starting compound: D-Ribulose 5-phosphate <=> L-3,4-Dihydroxybutan-2-one 4-phosphate. D-Ribulose 5-phosphate <=> L-3,4-Dihydroxybutan-2-one 4-phosphate + Formate (R07281, EC 4.1.99.12). Catalysed by 3,4-dihydroxy 2-butanone 4-phosphate synthase / GTP cyclohydrolase II: Mnod_1874.
6) 5-Amino-6-(1-D-ribitylamino)uracil + L-3,4-Dihydroxybutan-2-one 4-phosphate <=> 6,7-Dimethyl-8-(D-ribityl)lumazine. 5-Amino-6-(1-D-ribitylamino)uracil + L-3,4-Dihydroxybutan-2-one 4-phosphate <=> 6,7-Dimethyl-8-(D-ribityl)lumazine + 2 H2O + Orthophosphate (R04457, EC 2.5.1.78). Catalysed by 6,7-dimethyl-8-ribityllumazine synthase: Mnod_7539.
7) 6,7-Dimethyl-8-(D-ribityl)lumazine <=> Riboflavin. 2 6,7-Dimethyl-8-(D-ribityl)lumazine <=> Riboflavin + 5-Amino-6-(1-D-ribitylamino)uracil (R00066, EC 2.5.1.9). Catalysed by riboflavin synthase: Mnod_5294.
8) Riboflavin <=> FMN. ATP + Riboflavin <=> ADP + FMN (R00549, EC 2.7.1.26). Catalysed by riboflavin kinase / FMN adenylyltransferase: Mnod_0389.
9) FMN <=> FAD. ATP + FMN <=> Diphosphate + FAD (R00161, EC 2.7.7.2). Catalysed by riboflavin kinase / FMN adenylyltransferase: Mnod_0389.

[Reaction sequence 13 (genes listed for only part of it)]
1) D-Glyceraldehyde 3-phosphate + Pyruvate <=> 1-Deoxy-D-xylulose 5-phosphate. Pyruvate + D-Glyceraldehyde 3-phosphate <=> 1-Deoxy-D-xylulose 5-phosphate + CO2 (R05636, EC 2.2.1.7). Catalysed by 1-deoxy-D-xylulose-5-phosphate synthase: Mnod_6796, Mnod_7141.
2) 1-Deoxy-D-xylulose 5-phosphate <=> 2-C-Methyl-D-erythritol 4-phosphate. 2-C-Methyl-D-erythritol 4-phosphate + NADP+ <=> 1-Deoxy-D-xylulose 5-phosphate + NADPH + H+ (R05688, EC 1.1.1.267). Catalysed by 1-deoxy-D-xylulose-5-phosphate reductoisomerase: Mnod_1533.
3) 2-C-Methyl-D-erythritol 4-phosphate <=> 4-(Cytidine 5'-diphospho)-2-C-methyl-D-erythritol. 2-C-Methyl-D-erythritol 4-phosphate + CTP <=> 4-(Cytidine 5'-diphospho)-2-C-methyl-D-erythritol + Diphosphate (R05633, EC 2.7.7.60). Catalysed by 2-C-methyl-D-erythritol 4-phosphate cytidylyltransferase / 2-C-methyl-D-erythritol 2,4-cyclodiphosphate synthase: Mnod_6536.
4) 4-(Cytidine 5'-diphospho)-2-C-methyl-D-erythritol <=> 2-Phospho-4-(cytidine 5'-diphospho)-2-C-methyl-D-erythritol. 4-(Cytidine 5'-diphospho)-2-C-methyl-D-erythritol + ATP <=> 2-Phospho-4-(cytidine 5'-diphospho)-2-C-methyl-D-erythritol + ADP (R05634, EC 2.7.1.148). Catalysed by 4-diphosphocytidyl-2-C-methyl-D-erythritol kinase: Mnod_4379.
5) 2-Phospho-4-(cytidine 5'-diphospho)-2-C-methyl-D-erythritol <=> 2-C-Methyl-D-erythritol 2,4-cyclodiphosphate. 2-Phospho-4-(cytidine 5'-diphospho)-2-C-methyl-D-erythritol <=> 2-C-Methyl-D-erythritol 2,4-cyclodiphosphate + CMP (R05637, EC 4.6.1.12). Catalysed by 2-C-methyl-D-erythritol 4-phosphate cytidylyltransferase / 2-C-methyl-D-erythritol 2,4-cyclodiphosphate synthase: Mnod_6536.
6) 2-C-Methyl-D-erythritol 2,4-cyclodiphosphate <=> 1-Hydroxy-2-methyl-2-butenyl 4-diphosphate. 2-C-Methyl-D-erythritol 2,4-cyclodiphosphate + 2 Reduced ferredoxin <=> 1-Hydroxy-2-methyl-2-butenyl 4-diphosphate + H2O + 2 Oxidized ferredoxin (R08689, EC 1.17.7.1). Catalysed by (E)-4-hydroxy-3-methylbut-2-enyl-diphosphate synthase: Mnod_5356. Alternatively: 1-Hydroxy-2-methyl-2-butenyl 4-diphosphate + H2O + Oxidized flavodoxin <=> 2-C-Methyl-D-erythritol 2,4-cyclodiphosphate + Reduced flavodoxin (R10859, EC 1.17.7.3). Catalysed by (E)-4-hydroxy-3-methylbut-2-enyl-diphosphate synthase: Mnod_5356.
7) 1-Hydroxy-2-methyl-2-butenyl 4-diphosphate <=> Isopentenyl diphosphate. 1-Hydroxy-2-methyl-2-butenyl 4-diphosphate + 2 Reduced ferredoxin + 2 H+ <=> Isopentenyl diphosphate + 2 Oxidized ferredoxin + H2O (R05884, EC 1.17.7.4). Catalysed by 4-hydroxy-3-methylbut-2-en-1-yl diphosphate reductase: Mnod_7157, Mnod_7260.
8) Isopentenyl diphosphate <=> Dimethylallyl diphosphate. Reaction R01123. No gene is listed for this step.

[Reaction sequence 14 (genes listed for only part of it)]
1) L-Aspartate <=> 4-Phospho-L-aspartate. Reaction R00480 (Mnod_0110), as in step 1 of reaction sequence 5.
2) 4-Phospho-L-aspartate <=> L-Aspartate 4-semialdehyde. Reaction R02291 (Mnod_0238), as in step 2 of reaction sequence 5.
3) L-Aspartate 4-semialdehyde <=> (2S,4S)-4-Hydroxy-2,3,4,5-tetrahydrodipicolinate. L-Aspartate 4-semialdehyde + Pyruvate <=> (2S,4S)-4-Hydroxy-2,3,4,5-tetrahydrodipicolinate + H2O (R10147, EC 4.3.3.7). Catalysed by 4-hydroxy-tetrahydrodipicolinate synthase: Mnod_1463, Mnod_1484, Mnod_3930, Mnod_3957, Mnod_3972, Mnod_4039, Mnod_4989, Mnod_5022, Mnod_5643, Mnod_6692, Mnod_7578, Mnod_7712, Mnod_8129, Mnod_8494.
4) (2S,4S)-4-Hydroxy-2,3,4,5-tetrahydrodipicolinate <=> 2,3,4,5-Tetrahydrodipicolinate. 2,3,4,5-Tetrahydrodipicolinate + NAD+ + H2O <=> (2S,4S)-4-Hydroxy-2,3,4,5-tetrahydrodipicolinate + NADH + H+ (R04198, EC 1.17.1.8). Catalysed by 4-hydroxy-tetrahydrodipicolinate reductase: Mnod_0445. Alternatively: 2,3,4,5-Tetrahydrodipicolinate + NADP+ + H2O <=> (2S,4S)-4-Hydroxy-2,3,4,5-tetrahydrodipicolinate + NADPH + H+ (R04199, EC 1.17.1.8). Catalysed by 4-hydroxy-tetrahydrodipicolinate reductase: Mnod_0445.
5) 2,3,4,5-Tetrahydrodipicolinate <=> LL-2,6-Diaminoheptanedioate. Reaction R07613. No gene is listed for this step.
6) LL-2,6-Diaminoheptanedioate <=> meso-2,6-Diaminoheptanedioate (R02735, EC 5.1.1.7). Catalysed by diaminopimelate epimerase: Mnod_0183.
7) meso-2,6-Diaminoheptanedioate <=> L-Lysine. meso-2,6-Diaminoheptanedioate <=> L-Lysine + CO2 (R00451, EC 4.1.1.20). Catalysed by diaminopimelate decarboxylase: Mnod_1682.

[Reaction sequence 15 (genes listed for only part of it)]
1) L-Glutamyl-tRNA(Glu) <=> (S)-4-Amino-5-oxopentanoate. Reaction R04109. No gene is listed for this step.
2) (S)-4-Amino-5-oxopentanoate <=> 5-Aminolevulinate. Reaction R02272 (Mnod_4807), as in step 3 of reaction sequence 10.
3) 5-Aminolevulinate <=> Porphobilinogen. Reaction R00036 (Mnod_7570), as in step 4 of reaction sequence 10.
4) Porphobilinogen <=> Hydroxymethylbilane. Reaction R00084 (Mnod_1732), as in step 5 of reaction sequence 10.
5) Hydroxymethylbilane <=> Uroporphyrinogen III. Reaction R03165 (Mnod_4468), as in step 6 of reaction sequence 10.
6) Uroporphyrinogen III <=> Precorrin 2. 2 S-Adenosyl-L-methionine + Uroporphyrinogen III <=> 2 S-Adenosyl-L-homocysteine + Precorrin 2 (R03194, EC 2.1.1.107). Catalysed by uroporphyrin-III C-methyltransferase / precorrin-2 dehydrogenase / sirohydrochlorin ferrochelatase: Mnod_2864.
7) Precorrin 2 <=> Sirohydrochlorin. Precorrin 2 + NAD+ <=> Sirohydrochlorin + NADH + H+ (R03947, EC 1.3.1.76). Catalysed by uroporphyrin-III C-methyltransferase / precorrin-2 dehydrogenase / sirohydrochlorin ferrochelatase: Mnod_2864.
8) Sirohydrochlorin <=> Siroheme. Siroheme + 2 H+ <=> Fe2+ + Sirohydrochlorin (R02864, EC 4.99.1.4). Catalysed by uroporphyrin-III C-methyltransferase / precorrin-2 dehydrogenase / sirohydrochlorin ferrochelatase: Mnod_2864.

[Reaction sequence 16 (genes listed for only part of it)]
1) Chorismate <=> 4-Hydroxybenzoate. Reaction R01302. No gene is listed for this step.
2) 4-Hydroxybenzoate + all-trans-Polyprenyl diphosphate <=> 4-Hydroxy-3-polyprenylbenzoate. all-trans-Polyprenyl diphosphate + 4-Hydroxybenzoate <=> 4-Hydroxy-3-polyprenylbenzoate + Diphosphate (R05000, EC 2.5.1.39). Catalysed by 4-hydroxybenzoate polyprenyltransferase: Mnod_0363.
3) 4-Hydroxy-3-polyprenylbenzoate <=> 2-Polyprenylphenol. 2-Polyprenylphenol + CO2 <=> 4-Hydroxy-3-polyprenylbenzoate (R04985, EC 4.1.1.98). Catalysed by flavin prenyltransferase: Mnod_3303.
4) 2-Polyprenylphenol <=> 2-Polyprenyl-6-hydroxyphenol. Reaction R08768. No gene is listed for this step.
5) 2-Polyprenyl-6-hydroxyphenol <=> 2-Polyprenyl-6-methoxyphenol. 2-Polyprenyl-6-hydroxyphenol + S-Adenosyl-L-methionine <=> 2-Polyprenyl-6-methoxyphenol + S-Adenosyl-L-homocysteine (R08769, EC 2.1.1.222). Catalysed by 2-polyprenyl-6-hydroxyphenyl methylase / 3-demethylubiquinone-9 3-methyltransferase: Mnod_0108.
6) 2-Polyprenyl-6-methoxyphenol <=> 2-Methoxy-6-all-trans-polyprenyl-1,4-benzoquinol. 2-Polyprenyl-6-methoxyphenol + Oxygen <=> 2-Methoxy-6-all-trans-polyprenyl-1,4-benzoquinol + H2O (R12658, EC 1.14.13.-). Catalysed by 2-octaprenyl-6-methoxyphenol hydroxylase: Mnod_1820, Mnod_5122.

Name of this pathway: Biosynthesis of secondary metabolites - Methylobacterium nodulans
KEGG pathway mno01110
Class: Pathway map
